# De Novo Triacylglycerol Biosynthesis TG(19:0/21:0/i-20:0) (SMP0101638, PW102678)

Organism: Mus musculus
Category: Metabolic
Propagated by homology from PW034328

## Summary
A triglyceride (TG, triacylglycerol, TAG, or triacylglyceride) is an ester derived from glycerol and three fatty acids. Triglycerides are the main constituents of body fat in humans and other animals, as well as vegetable fat. They are also present in the blood to enable the bidirectional transference of adipose fat and blood glucose from the liver, and are a major component of human skin oils (Wikipedia). De novo biosynthesis of triglycerides is also known as the phosphatidic acid pathway, and it is mainly associated with the liver and adipose tissue. All membrane-localized enzymes are coloured dark green in the image. First, dihydroxyacetone phosphate (or glycerone phosphate) from glycolysis is used by the cytosolic enzyme glycerol-3-phosphate dehydrogenase [NAD(+)] to synthesize sn-glycerol 3-phosphate. Second, the mitochondrial outer membrane enzyme glycerol-3-phosphate acyltransferase esterifies an acyl-group to the sn-1 position of sn-glycerol 3-phosphate to form 1-acyl-sn-glycerol 3-phosphate (lysophosphatidic acid or LPA). The next three steps are localized to the endoplasmic reticulum membrane. The enzyme 1-acyl-sn-glycerol-3-phosphate acyltransferase converts LPA into phosphatidic acid (1,2-diacyl-sn-glycerol 3-phosphate) by esterifying an acyl-group to the sn-2 position of the glycerol backbone. Next, magnesium-dependent phosphatidate phosphatase catalyzes the conversion of phosphatidic acid into diacylglycerol. Last, the enzyme diacylglycerol O-acyltransferase synthesizes triacylglycerol from diacylglycerol and a fatty acyl-CoA.

## Reactions and transport
1. NADH + Dihydroxyacetone phosphate + Hydrogen Ion => NAD + Glycerol 3-phosphate; catalyst: Glycerol-3-phosphate dehydrogenase [NAD(+)], cytoplasmic (Gpd1)
2. Nonadecanoyl-CoA + Glycerol 3-phosphate => Coenzyme A + LPA(19:0/0:0); catalyst: Glycerol-3-phosphate acyltransferase 1, mitochondrial (Gpam)
3. Transport: LPA(19:0/0:0) [Mitochondrial Outer Membrane] => LPA(19:0/0:0) [Endoplasmic Reticulum Membrane]
4. Heneicosanoyl-CoA + LPA(19:0/0:0) => Coenzyme A + PA(19:0/21:0); catalyst: 1-acyl-sn-glycerol-3-phosphate acyltransferase beta (Agpat2)
5. Water + PA(19:0/21:0) => DG(19:0/21:0/0:0) + Phosphate; catalyst: Phosphatidate phosphatase LPIN1 (Lpin1)
6. DG(19:0/21:0/0:0) + Isoeicosanoyl-CoA => Coenzyme A + TG(19:0/21:0/i-20:0); catalyst: Diacylglycerol O-acyltransferase 1 (Dgat1)

## Linked pathways
Glycolysis via Dihydroxyacetone phosphate

## Proteins
Diacylglycerol O-acyltransferase 1 (Dgat1, Q9Z2A7); Glycerol-3-phosphate acyltransferase 1, mitochondrial (Gpam, Q61586); Phosphatidate phosphatase LPIN1 (Lpin1, Q91ZP3); 1-acyl-sn-glycerol-3-phosphate acyltransferase beta (Agpat2, Q8K3K7); Glycerol-3-phosphate dehydrogenase [NAD(+)], cytoplasmic (Gpd1, P13707)

## Metabolites
Coenzyme A; DG(19:0/21:0/0:0); Dihydroxyacetone phosphate; Glycerol 3-phosphate; Heneicosanoyl-CoA; Hydrogen Ion; Isoeicosanoyl-CoA; LPA(19:0/0:0); NAD; NADH; Nonadecanoyl-CoA; PA(19:0/21:0); Phosphate; TG(19:0/21:0/i-20:0); Water

## References
PMID 8944226